Cardiolipin Biosynthesis CL(22:5(4Z,7Z,10Z,13Z,16Z)/16:1(9Z)/22:6(4Z,7Z,10Z,13Z,16Z,19Z)/16:1(9Z)) (SMP0095334, PW096355)

Organism: Rattus norvegicus
Category: Metabolic

Description:
Cardiolipin (CL) is an important component of the inner mitochondrial membrane where it constitutes about 20% of the total lipid composition. It is essential for the optimal function of numerous enzymes that are involved in mitochondrial energy metabolism (Wikipedia). Cardiolipin biosynthesis occurs mainly in the mitochondria, but there also exists an alternative synthesis route for CDP-diacylglycerol that takes place in the endoplasmic reticulum. This second route may supplement this pathway. All membrane-localized enzymes are coloured dark green in the image. First, dihydroxyacetone phosphate (or glycerone phosphate) from glycolysis is used by the cytosolic enzyme glycerol-3-phosphate dehydrogenase [NAD(+)] to synthesize sn-glycerol 3-phosphate. Second, the mitochondrial outer membrane enzyme glycerol-3-phosphate acyltransferase esterifies an acyl-group to the sn-1 position of sn-glycerol 3-phosphate to form 1-acyl-sn-glycerol 3-phosphate (lysophosphatidic acid or LPA). Third, the enzyme 1-acyl-sn-glycerol-3-phosphate acyltransferase converts LPA into phosphatidic acid (PA or 1,2-diacyl-sn-glycerol 3-phosphate) by esterifying an acyl-group to the sn-2 position of the glycerol backbone. PA is then transferred to the inner mitochondrial membrane to continue cardiolipin synthesis. Fourth, magnesium-dependent phosphatidate cytidylyltransferase catalyzes the conversion of PA into CDP-diacylglycerol. Fifth, CDP-diacylglycerol--glycerol-3-phosphate 3-phosphatidyltransferase synthesizes phosphatidylglycerophosphate (PGP). Sixth, phosphatidylglycerophosphatase and protein-tyrosine phosphatase dephosphorylates PGP to form phosphatidylglycerol (PG). Last, cardiolipin synthase catalyzes the synthesis of cardiolipin by transferring a phosphatidyl group from a second CDP-diacylglycerol to PG. It requires a divalent metal cation cofactor.

Reactions:
1. NADH + Dihydroxyacetone phosphate + Hydrogen Ion => NAD + Glycerol 3-phosphate; enzyme: Glycerol-3-phosphate dehydrogenase [NAD(+)], cytoplasmic (Gpd1l)
2. Osbondoyl-CoA + Glycerol 3-phosphate => Coenzyme A + LPA(22:5(4Z,7Z,10Z,13Z,16Z)/0:0); enzyme: Glycerol-3-phosphate acyltransferase 2, mitochondrial (Gpat2)
3. LPA(22:5(4Z,7Z,10Z,13Z,16Z)/0:0) + Palmitoleyl-CoA => Coenzyme A + PA(22:5(4Z,7Z,10Z,13Z,16Z)/16:1(9Z)); enzyme: 1-acylglycerol-3-phosphate O-acyltransferase 1
4. Transport: PA(22:5(4Z,7Z,10Z,13Z,16Z)/16:1(9Z)) [Mitochondrial Outer Membrane] => PA(22:5(4Z,7Z,10Z,13Z,16Z)/16:1(9Z)) [Mitochondrial Inner Membrane]
5. Cytidine triphosphate + PA(22:5(4Z,7Z,10Z,13Z,16Z)/16:1(9Z)) => CDP-DG(22:5(4Z,7Z,10Z,13Z,16Z)/16:1(9Z)) + Pyrophosphate; enzyme: Phosphatidate cytidylyltransferase (Cds2); EC 2.7.7.41
6. CDP-DG(22:5(4Z,7Z,10Z,13Z,16Z)/16:1(9Z)) + Glycerol 3-phosphate => Cytidine monophosphate + PGP(22:5(4Z,7Z,10Z,13Z,16Z)/16:1(9Z)); enzyme: CDP-diacylglycerol--glycerol-3-phosphate 3-phosphatidyltransferase (Pgs1); EC 2.7.8.5
7. Water + PGP(22:5(4Z,7Z,10Z,13Z,16Z)/16:1(9Z)) => PG(22:5(4Z,7Z,10Z,13Z,16Z)/16:1(9Z)) + Phosphate; enzyme: Phosphatidylglycerophosphatase and protein-tyrosine phosphatase 1 (Ptpmt1)
8. PG(22:5(4Z,7Z,10Z,13Z,16Z)/16:1(9Z)) + CDP-DG(22:6(4Z,7Z,10Z,13Z,16Z,19Z)/16:1(9Z)) => Cytidine monophosphate + CL(22:5(4Z,7Z,10Z,13Z,16Z)/16:1(9Z)/22:6(4Z,7Z,10Z,13Z,16Z,19Z)/16:1(9Z)); enzyme: Cardiolipin synthase (CMP-forming) (Crls1)

Linked pathways:
Glycolysis via Dihydroxyacetone phosphate

Proteins:
Phosphatidate cytidylyltransferase (Cds2, G3V8W2); Phosphatidylglycerophosphatase and protein-tyrosine phosphatase 1 (Ptpmt1, G3V7B6); CDP-diacylglycerol--glycerol-3-phosphate 3-phosphatidyltransferase (Pgs1, D4A5W8); Cardiolipin synthase (CMP-forming) (Crls1, Q5U2V5); Glycerol-3-phosphate dehydrogenase [NAD(+)] (Gpd1l, D3ZAP9); Glycerol-3-phosphate acyltransferase 2, mitochondrial (Gpat2, D3ZI76); 1-acylglycerol-3-phosphate O-acyltransferase 1

Metabolites:
CDP-DG(22:5(4Z,7Z,10Z,13Z,16Z)/16:1(9Z)); CDP-DG(22:6(4Z,7Z,10Z,13Z,16Z,19Z)/16:1(9Z)); CL(22:5(4Z,7Z,10Z,13Z,16Z)/16:1(9Z)/22:6(4Z,7Z,10Z,13Z,16Z,19Z)/16:1(9Z)); Coenzyme A; Cytidine monophosphate; Cytidine triphosphate; Dihydroxyacetone phosphate; Glycerol 3-phosphate; Hydrogen Ion; LPA(22:5(4Z,7Z,10Z,13Z,16Z)/0:0); NAD; NADH; Osbondoyl-CoA; PA(22:5(4Z,7Z,10Z,13Z,16Z)/16:1(9Z)); PG(22:5(4Z,7Z,10Z,13Z,16Z)/16:1(9Z)); PGP(22:5(4Z,7Z,10Z,13Z,16Z)/16:1(9Z)); Palmitoleyl-CoA; Phosphate; Pyrophosphate; Water